Pathway: Biosynthesis of secondary metabolites - Gluconobacter oxydans DSM 3504 (part 2 of 2)
KEGG pathway goy01110
Organism: Gluconobacter oxydans DSM 3504 (Prokaryotes > Bacteria > Alphaproteobacteria > Gluconobacter)
Derived from the reference map by orthology, which does not show that the pathway is active here.

## Further reactions
cis-beta-D-Glucosyl-2-hydroxycinnamate <=> cis-2-Hydroxycinnamate. cis-beta-D-Glucosyl-2-hydroxycinnamate + H2O <=> cis-2-Hydroxycinnamate + D-Glucose (R04998, EC 3.2.1.21). Catalysed by beta-glucosidase: bglB (GLS_c14150).
Malonyl-CoA <=> Dodecanoyl-[acyl-carrier protein]. Malonyl-CoA + Acetyl-CoA <=> Dodecanoyl-[acyl-carrier protein] (R11671). Catalysed by 3-oxoacyl-[acyl-carrier protein] reductase: yjgI (GLS_c06220), fabG (GLS_c21520); enoyl-[acyl-carrier protein] reductase I: fabI (GLS_c21030); [acyl-carrier-protein] S-malonyltransferase: fabD.
L-Aspartate <=> Oxaloacetate. L-Aspartate + 2-Oxoglutarate <=> Oxaloacetate + L-Glutamate (R00355, EC 2.6.1.1). Catalysed by aspartate aminotransferase: aatA1, aatA2.
Pyruvate <=> Phosphoenolpyruvate. ATP + Pyruvate <=> ADP + Phosphoenolpyruvate (R00200, EC 2.7.1.40). Catalysed by pyruvate kinase: pyk (GLS_c23930).
Pyruvate <=> Acetyl-CoA. Pyruvate + CoA + NAD+ <=> Acetyl-CoA + CO2 + NADH + H+ (R00209, EC 1.2.1.104). Catalysed by pyruvate dehydrogenase E1 component subunit alpha: pdhA (GLS_c24330); pyruvate dehydrogenase E1 component subunit beta: pdhB (GLS_c24340); dihydrolipoyl dehydrogenase: lpd; pyruvate dehydrogenase E2 component (dihydrolipoyllysine-residue acetyltransferase): pdhC (GLS_c24350).
3,4-Dihydroxy-L-phenylalanine <=> Dopamine. 3,4-Dihydroxy-L-phenylalanine <=> Dopamine + CO2 (R02080, EC 4.1.1.28). Catalysed by aromatic-L-amino-acid/L-tryptophan decarboxylase: GLS_c00550.
L-Tyrosine <=> 3-(4-Hydroxyphenyl)pyruvate. L-Tyrosine + 2-Oxoglutarate <=> 3-(4-Hydroxyphenyl)pyruvate + L-Glutamate (R00734, EC 2.6.1.1, 2.6.1.9). Catalysed by aspartate aminotransferase: aatA1, aatA2; histidinol-phosphate aminotransferase: hisC1, hisC2, hisC3.
L-Tyrosine <=> Tyramine. L-Tyrosine <=> Tyramine + CO2 (R00736, EC 4.1.1.28). Catalysed by aromatic-L-amino-acid/L-tryptophan decarboxylase: GLS_c00550.
Dimethylallyl diphosphate <=> tRNA containing 6-isopentenyladenosine. Dimethylallyl diphosphate + tRNA adenine <=> Diphosphate + tRNA containing 6-isopentenyladenosine (R01122, EC 2.5.1.75). Catalysed by tRNA dimethylallyltransferase: miaA (GLS_c11550).
Dimethylallyl diphosphate <=> 1-Hydroxy-2-methyl-2-butenyl 4-diphosphate. Dimethylallyl diphosphate + 2 Oxidized ferredoxin + H2O <=> 1-Hydroxy-2-methyl-2-butenyl 4-diphosphate + 2 Reduced ferredoxin + 2 H+ (R08210, EC 1.17.7.4). Catalysed by 4-hydroxy-3-methylbut-2-en-1-yl diphosphate reductase: ispH.
Diacetyl <=> (S)-Acetoin. Diacetyl + NADH + H+ <=> (S)-Acetoin + NAD+ (R09078, EC 1.1.1.304). Catalysed by meso-butanediol dehydrogenase / (S,S)-butanediol dehydrogenase / diacetyl reductase: GLS_c21480.
2-Oxoglutarate <=> Succinyl-CoA. 2-Oxoglutarate + CoA + NAD+ <=> Succinyl-CoA + CO2 + NADH + H+ (R08549, EC 1.2.1.105). Catalysed by 2-oxoglutarate dehydrogenase E1 component: sucA (GLS_c09660); dihydrolipoyl dehydrogenase: lpd; 2-oxoglutarate dehydrogenase E2 component (dihydrolipoamide succinyltransferase): sucB (GLS_c11420).
L-Glutamate <=> 2-Oxoglutarate. 2 L-Glutamate + NADP+ <=> L-Glutamine + 2-Oxoglutarate + NADPH + H+ (R00114, EC 1.4.1.13). Catalysed by glutamate synthase (NADPH) large chain: gltB (GLS_c19690); glutamate synthase (NADPH) small chain: gltD (GLS_c19680).
L-Glutamate <=> L-Glutamyl 5-phosphate. ATP + L-Glutamate <=> ADP + L-Glutamyl 5-phosphate (R00239, EC 2.7.2.11). Catalysed by glutamate 5-kinase: proB (GLS_c01670).
L-Glutamate <=> N-Acetyl-L-glutamate. Acetyl-CoA + L-Glutamate <=> CoA + N-Acetyl-L-glutamate (R00259, EC 2.3.1.1). Catalysed by glutamate N-acetyltransferase / amino-acid N-acetyltransferase: argJ (GLS_c17920).
N-Acetyl-L-glutamate <=> N-Acetyl-L-glutamate 5-phosphate. ATP + N-Acetyl-L-glutamate <=> ADP + N-Acetyl-L-glutamate 5-phosphate (R02649, EC 2.7.2.8). Catalysed by acetylglutamate kinase: argB (GLS_c19470).
Uroporphyrinogen I <=> Coproporphyrinogen I. Uroporphyrinogen I <=> Coproporphyrinogen I + 4 CO2 (R04972, EC 4.1.1.37). Catalysed by uroporphyrinogen decarboxylase: hemE.
Heme <=> Heme O. Heme + H2O + trans,trans-Farnesyl diphosphate <=> Heme O + Diphosphate (R07411, EC 2.5.1.141). Catalysed by heme o synthase: ctaB (GLS_c19810).
Heme <=> Biliverdin-IX-delta. Heme + 3 Reduced acceptor + 3 Oxygen <=> Biliverdin-IX-delta + CO + Fe2+ + 3 Acceptor + 3 H2O (R11816, EC 1.14.99.58). Catalysed by heme oxygenase (biliverdin-IX-beta and delta-forming): GLS_c23040.
3-Phospho-D-glycerate <=> 3-Phospho-D-glyceroyl phosphate. ATP + 3-Phospho-D-glycerate <=> ADP + 3-Phospho-D-glyceroyl phosphate (R01512, EC 2.7.2.3). Catalysed by phosphoglycerate kinase: pgk (GLS_c06040).
3-Phospho-D-glycerate <=> 3-Phosphonooxypyruvate. 3-Phospho-D-glycerate + NAD+ <=> 3-Phosphonooxypyruvate + NADH + H+ (R01513, EC 1.1.1.95). Catalysed by D-3-phosphoglycerate dehydrogenase / 2-oxoglutarate reductase: serA (GLS_c00680).
L-Serine <=> Pyruvate. L-Serine <=> Pyruvate + Ammonia (R00220, EC 4.3.1.17, 4.3.1.19). Catalysed by L-serine dehydratase: sdaA (GLS_c08780); threonine dehydratase: tdcB (GLS_c03470).
L-Serine <=> O-Phospho-L-serine. O-Phospho-L-serine + H2O <=> L-Serine + Orthophosphate (R00582, EC 3.1.3.3). Catalysed by phosphoserine phosphatase: serB (GLS_c11540).
O-Phospho-L-serine <=> 3-Phosphonooxypyruvate. O-Phospho-L-serine + 2-Oxoglutarate <=> 3-Phosphonooxypyruvate + L-Glutamate (R04173, EC 2.6.1.52). Catalysed by phosphoserine aminotransferase: serC (GLS_c15620).
L-Cystathionine <=> L-Homocysteine. L-Cystathionine + H2O <=> L-Homocysteine + Ammonia + Pyruvate (R01286, EC 4.4.1.13). Catalysed by cysteine-S-conjugate beta-lyase: metC (GLS_c00700).
L-Homocysteine <=> L-Methionine. 5-Methyltetrahydrofolate + L-Homocysteine <=> Tetrahydrofolate + L-Methionine (R00946, EC 2.1.1.13). Catalysed by 5-methyltetrahydrofolate--homocysteine methyltransferase: metH (GLS_c21850).
2-(2'-Methylthio)ethylmalic acid <=> 3-(2'-Methylthio)ethylmalic acid (R08620, EC 4.2.1.170). Catalysed by 3-isopropylmalate/(R)-2-methylmalate dehydratase large subunit: leuC.
2-Oxo-5-methylthiopentanoic acid <=> Homomethionine. 2-Oxo-5-methylthiopentanoic acid + L-Amino acid <=> Homomethionine + 2-Oxo acid (R08622, EC 2.6.1.-). Catalysed by branched-chain amino acid aminotransferase: GLS_c04670.
L-Homocysteine <=> L-Methionine. 5-Methyltetrahydropteroyltri-L-glutamate + L-Homocysteine <=> Tetrahydropteroyltri-L-glutamate + L-Methionine (R04405, EC 2.1.1.14). Catalysed by 5-methyltetrahydropteroyltriglutamate--homocysteine methyltransferase: metE (GLS_c23570).
D-Glycerate <=> 2-Phospho-D-glycerate. D-Glycerate + ATP <=> 2-Phospho-D-glycerate + ADP (R08572, EC 2.7.1.165). Catalysed by glycerate 2-kinase: ttuD (GLS_c22710).
2-Phospho-D-glycerate <=> Phosphoenolpyruvate. 2-Phospho-D-glycerate <=> Phosphoenolpyruvate + H2O (R00658, EC 4.2.1.11). Catalysed by enolase 1/2/3: eno (GLS_c24230).
2-Phospho-D-glycerate <=> 3-Phospho-D-glycerate (R01518, EC 5.4.2.12). Catalysed by 2,3-bisphosphoglycerate-independent phosphoglycerate mutase: gpmI (GLS_c03520).
Ammonia <=> L-Glutamine. L-Glutamine + H2O <=> L-Glutamate + Ammonia (R00256, EC 3.5.1.2, 6.3.5.5). Catalysed by glutaminase: glsA (GLS_c21770); carbamoyl-phosphate synthase large subunit: carB; carbamoyl-phosphate synthase small subunit: carA; phosphoribosylformylglycinamidine synthase subunit PurQ / glutaminase: purQ (GLS_c24460).
L-Proline <=> (S)-1-Pyrroline-5-carboxylate. L-Proline + NAD+ <=> (S)-1-Pyrroline-5-carboxylate + NADH + H+ (R01248, EC 1.5.1.2). Catalysed by pyrroline-5-carboxylate reductase: proC (GLS_c12000).
L-Proline <=> (S)-1-Pyrroline-5-carboxylate. L-Proline + NADP+ <=> (S)-1-Pyrroline-5-carboxylate + NADPH + H+ (R01251, EC 1.5.1.2). Catalysed by pyrroline-5-carboxylate reductase: proC.
L-Proline <=> (S)-1-Pyrroline-5-carboxylate. L-Proline + Quinone <=> (S)-1-Pyrroline-5-carboxylate + Hydroquinone (R01253, EC 1.5.5.2). Catalysed by RHH-type transcriptional regulator, proline utilization regulon repressor / proline dehydrogenase / delta 1-pyrroline-5-carboxylate dehydrogenase: putA (GLS_c22240).
ATP + Glycerol <=> ADP + sn-Glycerol 3-phosphate (R00847, EC 2.7.1.30). Catalysed by glycerol kinase: glpK (GLS_c22000).
Phosphatidate <=> CDP-diacylglycerol. CDP-diacylglycerol + H2O <=> CMP + Phosphatidate (R01797, EC 3.6.1.26). Catalysed by CDP-diacylglycerol pyrophosphatase: cdh (GLS_c20520).
CDP-diacylglycerol <=> Phosphatidylserine. CDP-diacylglycerol + L-Serine <=> CMP + Phosphatidylserine (R01800, EC 2.7.8.8). Catalysed by CDP-diacylglycerol---serine O-phosphatidyltransferase: pssA (GLS_c03040).
Phosphatidylserine <=> Phosphatidylethanolamine. Phosphatidylserine <=> Phosphatidylethanolamine + CO2 (R02055, EC 4.1.1.65). Catalysed by phosphatidylserine decarboxylase: psd (GLS_c03030).
Phosphatidate <=> CDP-diacylglycerol. CTP + Phosphatidate <=> Diphosphate + CDP-diacylglycerol (R01799, EC 2.7.7.41). Catalysed by phosphatidate cytidylyltransferase: GLS_c19340.
Phosphatidate <=> 1-Acyl-sn-glycerol 3-phosphate. Phosphatidate + CoA <=> 1-Acyl-sn-glycerol 3-phosphate + Acyl-CoA (R02241, EC 2.3.1.51). Catalysed by 1-acyl-sn-glycerol-3-phosphate acyltransferase: GLS_c02970.
Phosphatidylcholine <=> 1,2-Diacyl-sn-glycerol. Phosphatidylcholine + H2O <=> 1,2-Diacyl-sn-glycerol + Choline phosphate (R01312, EC 3.1.4.3). Catalysed by phospholipase C: GLS_c10690, plcN (GLS_c22930).
Phosphatidylethanolamine <=> 1,2-Diacyl-sn-glycerol. Phosphatidylethanolamine + H2O <=> 1,2-Diacyl-sn-glycerol + Ethanolamine phosphate (R02052, EC 3.1.4.3). Catalysed by phospholipase C: GLS_c10690, plcN.
Phosphatidylethanolamine <=> Phosphatidyl-N-methylethanolamine. S-Adenosyl-L-methionine + Phosphatidylethanolamine <=> S-Adenosyl-L-homocysteine + Phosphatidyl-N-methylethanolamine (R02056, EC 2.1.1.17). Catalysed by phosphatidylethanolamine/phosphatidyl-N-methylethanolamine N-methyltransferase: pmtA (GLS_c19790).
Phosphatidyl-N-methylethanolamine <=> Phosphatidyl-N-dimethylethanolamine. S-Adenosyl-L-methionine + Phosphatidyl-N-methylethanolamine <=> S-Adenosyl-L-homocysteine + Phosphatidyl-N-dimethylethanolamine (R03424, EC 2.1.1.71). Catalysed by phosphatidylethanolamine/phosphatidyl-N-methylethanolamine N-methyltransferase: pmtA.
Phosphatidyl-N-dimethylethanolamine <=> Phosphatidylcholine. S-Adenosyl-L-methionine + Phosphatidyl-N-dimethylethanolamine <=> S-Adenosyl-L-homocysteine + Phosphatidylcholine (R01320, EC 2.1.1.71). Catalysed by phosphatidylethanolamine/phosphatidyl-N-methylethanolamine N-methyltransferase: pmtA.
ADP <=> ATP. ATP + NDP <=> ADP + Nucleoside triphosphate (R00331, EC 2.7.4.6). Catalysed by nucleoside-diphosphate kinase: ndk (GLS_c20450).
L-Glutamate 5-semialdehyde <=> L-Glutamyl 5-phosphate. L-Glutamate 5-semialdehyde + Orthophosphate + NADP+ <=> L-Glutamyl 5-phosphate + NADPH + H+ (R03313, EC 1.2.1.41). Catalysed by glutamate-5-semialdehyde dehydrogenase: proA (GLS_c12160).
N-Acetyl-L-glutamate 5-semialdehyde <=> N-Acetyl-L-glutamate 5-phosphate. N-Acetyl-L-glutamate 5-semialdehyde + Orthophosphate + NADP+ <=> N-Acetyl-L-glutamate 5-phosphate + NADPH + H+ (R03443, EC 1.2.1.38). Catalysed by N-acetyl-gamma-glutamyl-phosphate reductase: argC (GLS_c15600).
L-Ornithine <=> Putrescine. L-Ornithine <=> Putrescine + CO2 (R00670, EC 4.1.1.17). Catalysed by ornithine decarboxylase: ldc (GLS_c04570).
S-Adenosylmethioninamine + Putrescine <=> Spermidine. S-Adenosylmethioninamine + Putrescine <=> 5'-Methylthioadenosine + Spermidine (R01920, EC 2.5.1.16). Catalysed by spermidine synthase: speE (GLS_c11600).
L-Ornithine <=> L-Proline. L-Ornithine <=> L-Proline + Ammonia (R00671, EC 4.3.1.12). Catalysed by ornithine cyclodeaminase: arcB (GLS_c16230).
sn-Glycerol 3-phosphate <=> Glycerone phosphate. sn-Glycerol 3-phosphate + NAD+ <=> Glycerone phosphate + NADH + H+ (R00842, EC 1.1.1.94). Catalysed by glycerol-3-phosphate dehydrogenase (NAD(P)+): gpsA (GLS_c19960).
sn-Glycerol 3-phosphate <=> Glycerone phosphate. sn-Glycerol 3-phosphate + NADP+ <=> Glycerone phosphate + NADPH + H+ (R00844, EC 1.1.1.94). Catalysed by glycerol-3-phosphate dehydrogenase (NAD(P)+): gpsA.
sn-Glycerol 3-phosphate <=> Glycerone phosphate. sn-Glycerol 3-phosphate + FAD <=> Glycerone phosphate + FADH2 (R00848, EC 1.1.5.3). Catalysed by glycerol-3-phosphate dehydrogenase: glpD1 (GLS_c21980), glpD2 (GLS_c23640).
sn-Glycerol 3-phosphate <=> 1-Acyl-sn-glycerol 3-phosphate. Acyl phosphate + sn-Glycerol 3-phosphate <=> 1-Acyl-sn-glycerol 3-phosphate + Orthophosphate (R12241, EC 2.3.1.275). Catalysed by acyl phosphate:glycerol-3-phosphate acyltransferase: plsY (GLS_c13520).
D-Ribulose 5-phosphate <=> D-Xylulose 5-phosphate (R01529, EC 5.1.3.1). Catalysed by ribulose-phosphate 3-epimerase: cbbE (GLS_c14840).
2-Polyprenyl-6-methoxyphenol <=> 2-Polyprenyl-6-methoxy-1,4-benzoquinone. 2-Polyprenyl-6-methoxyphenol + Oxygen <=> 2-Polyprenyl-6-methoxy-1,4-benzoquinone + H2O (R08773, EC 1.14.13.-). Catalysed by 2-octaprenyl-6-methoxyphenol hydroxylase: GLS_c08330.
2-Polyprenyl-6-methoxy-1,4-benzoquinone <=> 2-Polyprenyl-3-methyl-6-methoxy-1,4-benzoquinone. 2-Polyprenyl-6-methoxy-1,4-benzoquinone + S-Adenosyl-L-methionine <=> 2-Polyprenyl-3-methyl-6-methoxy-1,4-benzoquinone + S-Adenosyl-L-homocysteine (R08774). Catalysed by demethylmenaquinone methyltransferase / 2-methoxy-6-polyprenyl-1,4-benzoquinol methylase: ubiE.
D-Fructose 1,6-bisphosphate <=> Glycerone phosphate + D-Glyceraldehyde 3-phosphate (R01068, EC 4.1.2.13). Catalysed by fructose-bisphosphate aldolase, class I: fda (GLS_c16680); fructose-bisphosphate aldolase, class II: fba (GLS_c08650).
D-Glyceraldehyde 3-phosphate <=> Glycerone phosphate (R01015, EC 5.3.1.1). Catalysed by triosephosphate isomerase (TIM): tpiA3 (GLS_c24270).
D-Glyceraldehyde 3-phosphate <=> 3-Phospho-D-glyceroyl phosphate. D-Glyceraldehyde 3-phosphate + Orthophosphate + NAD+ <=> 3-Phospho-D-glyceroyl phosphate + NADH + H+ (R01061, EC 1.2.1.12). Catalysed by glyceraldehyde 3-phosphate dehydrogenase (phosphorylating): gapB1 (GLS_c06050), gapB2 (GLS_c22800).
D-Glyceraldehyde 3-phosphate + D-Fructose 6-phosphate <=> D-Erythrose 4-phosphate + D-Xylulose 5-phosphate. D-Fructose 6-phosphate + D-Glyceraldehyde 3-phosphate <=> D-Erythrose 4-phosphate + D-Xylulose 5-phosphate (R01067, EC 2.2.1.1). Catalysed by transketolase: tkt (GLS_c18200).
D-Glyceraldehyde 3-phosphate + Sedoheptulose 7-phosphate <=> D-Xylulose 5-phosphate + D-Ribose 5-phosphate. Sedoheptulose 7-phosphate + D-Glyceraldehyde 3-phosphate <=> D-Ribose 5-phosphate + D-Xylulose 5-phosphate (R01641, EC 2.2.1.1). Catalysed by transketolase: tkt.
D-Ribose 5-phosphate <=> 5-Phospho-alpha-D-ribose 1-diphosphate. ATP + D-Ribose 5-phosphate <=> AMP + 5-Phospho-alpha-D-ribose 1-diphosphate (R01049, EC 2.7.6.1). Catalysed by ribose-phosphate pyrophosphokinase: prs (GLS_c10430).
D-Ribose 5-phosphate <=> D-Ribulose 5-phosphate (R01056, EC 5.3.1.6). Catalysed by ribose 5-phosphate isomerase A: rpiA (GLS_c18250).
D-Glyceraldehyde 3-phosphate + Sedoheptulose 7-phosphate <=> D-Erythrose 4-phosphate + D-Fructose 6-phosphate. Sedoheptulose 7-phosphate + D-Glyceraldehyde 3-phosphate <=> D-Erythrose 4-phosphate + D-Fructose 6-phosphate (R08575, EC 2.2.1.2). Catalysed by transaldolase / glucose-6-phosphate isomerase: tal (GLS_c18210).
D-Fructose 6-phosphate <=> D-Fructose 1,6-bisphosphate. D-Fructose 1,6-bisphosphate + H2O <=> D-Fructose 6-phosphate + Orthophosphate (R00762, EC 3.1.3.11). Catalysed by fructose-1,6-bisphosphatase II / sedoheptulose-1,7-bisphosphatase: GLS_c16450.
2-Oxoadipate <=> Glutaryl-CoA. 2-Oxoadipate + CoA + NAD+ <=> Glutaryl-CoA + CO2 + NADH + H+ (R01933, EC 1.2.1.-). Catalysed by dihydrolipoyl dehydrogenase: lpd; 2-oxoglutarate dehydrogenase E2 component (dihydrolipoamide succinyltransferase): sucB.
Indole <=> L-Tryptophan. L-Serine + Indole <=> L-Tryptophan + H2O (R00674, EC 4.2.1.20). Catalysed by tryptophan synthase alpha chain: trpA; tryptophan synthase beta chain: trpB.
S-Adenosyl-L-methionine <=> S-Adenosylmethioninamine. S-Adenosyl-L-methionine + H+ <=> S-Adenosylmethioninamine + CO2 (R00178, EC 4.1.1.50). Catalysed by S-adenosylmethionine decarboxylase: speH (GLS_c11590).
Shikimate <=> 3-Dehydroshikimate. Shikimate + PQQ <=> 3-Dehydroshikimate + PQQH2 (R02415, EC 1.1.5.8). Catalysed by quinate dehydrogenase (quinone): quiA1 (GLS_c14360), quiA2 (GLS_c19740).
L-Arginine <=> Urea + L-Ornithine. L-Arginine + H2O <=> L-Ornithine + Urea (R00551, EC 3.5.3.1). Catalysed by arginase: arcA (GLS_c16240).
Prephenate <=> 3-(4-Hydroxyphenyl)pyruvate. Prephenate + NAD+ <=> 3-(4-Hydroxyphenyl)pyruvate + CO2 + NADH + H+ (R01728, EC 1.3.1.12). Catalysed by cyclohexadieny/prephenate dehydrogenase: GLS_c23940.
Isocitrate <=> 2-Oxoglutarate. Isocitrate + NAD+ <=> 2-Oxoglutarate + CO2 + NADH + H+ (R00709, EC 1.1.1.41). Catalysed by isocitrate dehydrogenase (NAD+): GLS_c14700.
(S)-Malate <=> Oxaloacetate. (S)-Malate + Quinone <=> Oxaloacetate + Hydroquinone (R00361, EC 1.1.5.4). Catalysed by malate dehydrogenase (quinone): mqo (GLS_c21810).
(S)-Malate <=> Fumarate. (S)-Malate <=> Fumarate + H2O (R01082, EC 4.2.1.2). Catalysed by fumarate hydratase, class II: fumC (GLS_c17610).
D-Glucose 1-phosphate <=> ADP-glucose. ADP-glucose + H2O <=> AMP + D-Glucose 1-phosphate (R00951, EC 3.6.1.21). Catalysed by ADP-sugar diphosphatase: GLS_c22810.
D-Glucose 1-phosphate <=> alpha-D-Glucose 6-phosphate (R00959, EC 5.4.2.2). Catalysed by phosphoglucomutase: celB (GLS_c05630).
alpha-D-Glucose 6-phosphate <=> beta-D-Glucose 6-phosphate (R02739, EC 5.3.1.9). Catalysed by transaldolase / glucose-6-phosphate isomerase: tal.
beta-D-Glucose 6-phosphate <=> D-Glucono-1,5-lactone 6-phosphate. beta-D-Glucose 6-phosphate + NADP+ <=> D-Glucono-1,5-lactone 6-phosphate + NADPH + H+ (R02736, EC 1.1.1.363, 1.1.1.49). Catalysed by glucose-6-phosphate 1-dehydrogenase: zwf (GLS_c01700).
D-Glucono-1,5-lactone 6-phosphate <=> 6-Phospho-D-gluconate. D-Glucono-1,5-lactone 6-phosphate + H2O <=> 6-Phospho-D-gluconate (R02035, EC 3.1.1.31). Catalysed by 6-phosphogluconolactonase: pgl (GLS_c18240); 6-phosphogluconolactonase: GLS_c00410.
6-Phospho-D-gluconate <=> D-Ribulose 5-phosphate. 6-Phospho-D-gluconate + NADP+ <=> D-Ribulose 5-phosphate + CO2 + NADPH + H+ (R01528, EC 1.1.1.44). Catalysed by 6-phosphogluconate dehydrogenase: yqeC (GLS_c18220).
6-Phospho-D-gluconate <=> D-Ribulose 5-phosphate. 6-Phospho-D-gluconate + NAD+ <=> D-Ribulose 5-phosphate + CO2 + NADH + H+ (R10221, EC 1.1.1.343). Catalysed by 6-phosphogluconate dehydrogenase: yqeC.
beta-D-Glucose 6-phosphate <=> D-Glucono-1,5-lactone 6-phosphate. beta-D-Glucose 6-phosphate + NAD+ <=> D-Glucono-1,5-lactone 6-phosphate + NADH + H+ (R10907, EC 1.1.1.363). Catalysed by glucose-6-phosphate 1-dehydrogenase: zwf.
alpha-D-Glucose 6-phosphate <=> beta-D-Fructose 6-phosphate (R02740, EC 5.3.1.9). Catalysed by transaldolase / glucose-6-phosphate isomerase: tal.
alpha-D-Glucose 6-phosphate <=> D-Fructose 6-phosphate (R13199, EC 5.3.1.9). Catalysed by transaldolase / glucose-6-phosphate isomerase: tal.
D-Glucose 1-phosphate <=> D-Glucose 6-phosphate (R08639, EC 5.4.2.2). Catalysed by phosphoglucomutase: celB.
D-Glucose 6-phosphate <=> D-Glucose. ATP + D-Glucose <=> ADP + D-Glucose 6-phosphate (R00299, EC 2.7.1.2). Catalysed by glucokinase: glk (GLS_c25190); glucokinase: GLS_c12730.
D-Glucono-1,5-lactone <=> D-Gluconic acid. D-Glucono-1,5-lactone + H2O <=> D-Gluconic acid (R01519, EC 3.1.1.17). Catalysed by gluconolactonase: GLS_c15060, GLS_c15110.
D-Gluconic acid <=> 6-Phospho-D-gluconate. ATP + D-Gluconic acid <=> ADP + 6-Phospho-D-gluconate (R01737, EC 2.7.1.12). Catalysed by gluconokinase: GLS_c18260.
D-Glucose <=> D-Glucono-1,5-lactone. D-Glucose + Ubiquinone <=> D-Glucono-1,5-lactone + Ubiquinol (R06620, EC 1.1.5.2). Catalysed by quinoprotein glucose dehydrogenase: GLS_c02870, GLS_c06130, sldA1 (GLS_c09380), gcd1 (GLS_c15580), gcd2 (GLS_c23420), sldA2 (GLS_c23460).
D-Glucose 6-phosphate <=> D-Fructose 6-phosphate (R00771, EC 5.3.1.9). Catalysed by transaldolase / glucose-6-phosphate isomerase: tal.
1D-myo-Inositol 3-phosphate <=> myo-Inositol. 1D-myo-Inositol 3-phosphate + H2O <=> myo-Inositol + Orthophosphate (R01187, EC 3.1.3.25). Catalysed by myo-inositol-1(or 4)-monophosphatase: suhB1 (GLS_c02590), suhB2 (GLS_c21570).
L-Homoserine <=> O-Succinyl-L-homoserine. Succinyl-CoA + L-Homoserine <=> CoA + O-Succinyl-L-homoserine (R01777, EC 2.3.1.46). Catalysed by homoserine O-acetyltransferase/O-succinyltransferase: metX (GLS_c02300).
L-Threonine <=> Glycine. L-Threonine <=> Glycine + Acetaldehyde (R00751, EC 4.1.2.48). Catalysed by threonine aldolase: ltaE (GLS_c08770).
L-Threonine <=> 2-Oxobutanoate. L-Threonine <=> 2-Oxobutanoate + Ammonia (R00996, EC 4.3.1.19). Catalysed by threonine dehydratase: tdcB.
Penicillin <=> 6-Aminopenicillanate. Penicillin + H2O <=> Carboxylate + 6-Aminopenicillanate (R02170, EC 3.5.1.11). Catalysed by penicillin G amidase: GLS_c05210.
Fe-coproporphyrin III <=> Coproporphyrin III. Fe-coproporphyrin III + 2 H+ <=> Coproporphyrin III + Fe2+ (R11329, EC 4.99.1.9). Catalysed by protoporphyrin/coproporphyrin ferrochelatase: hemH.
Aminofructose 6-phosphate <=> Iminoerythrose 4-phosphate. Aminofructose 6-phosphate + D-Ribose 5-phosphate <=> Iminoerythrose 4-phosphate + Sedoheptulose 7-phosphate (R06590, EC 2.2.1.1). Catalysed by transketolase: tkt.
AMP <=> ADP. ATP + AMP <=> 2 ADP (R00127, EC 2.7.4.3). Catalysed by adenylate kinase: adk (GLS_c03790).
IMP <=> 1-(5'-Phosphoribosyl)-5-formamido-4-imidazolecarboxamide. IMP + H2O <=> 1-(5'-Phosphoribosyl)-5-formamido-4-imidazolecarboxamide (R01127, EC 3.5.4.10). Catalysed by phosphoribosylaminoimidazolecarboxamide formyltransferase / IMP cyclohydrolase: purH (GLS_c04460).
IMP <=> Xanthosine 5'-phosphate. IMP + NAD+ + H2O <=> Xanthosine 5'-phosphate + NADH + H+ (R01130, EC 1.1.1.205). Catalysed by IMP dehydrogenase: guaB (GLS_c24090).
Xanthosine 5'-phosphate <=> Xanthine. Xanthosine 5'-phosphate + Diphosphate <=> Xanthine + 5-Phospho-alpha-D-ribose 1-diphosphate (R02142, EC 2.4.2.22). Catalysed by xanthine phosphoribosyltransferase: gpt (GLS_c02000).
Sulfate <=> Adenylyl sulfate. ATP + Sulfate <=> Diphosphate + Adenylyl sulfate (R00529, EC 2.7.7.4). Catalysed by bifunctional enzyme CysN/CysC: cysNC (GLS_c10050); sulfate adenylyltransferase subunit 2: cysD (GLS_c10060).
L-Asparagine <=> L-Aspartate. ATP + L-Aspartate + L-Glutamine + H2O <=> AMP + Diphosphate + L-Asparagine + L-Glutamate (R00578, EC 6.3.5.4). Catalysed by asparagine synthase (glutamine-hydrolysing): asnB (GLS_c20780).
Ethanol <=> Acetaldehyde. Ethanol + NAD+ <=> Acetaldehyde + NADH + H+ (R00754, EC 1.1.1.1). Catalysed by S-(hydroxymethyl)glutathione dehydrogenase / alcohol dehydrogenase: adhI (GLS_c21300); alcohol dehydrogenase, propanol-preferring: GLS_c03340, GLS_c03350.
5-Phosphoribosylamine <=> 5-Phospho-alpha-D-ribose 1-diphosphate. 5-Phosphoribosylamine + Diphosphate + L-Glutamate <=> L-Glutamine + 5-Phospho-alpha-D-ribose 1-diphosphate + H2O (R01072, EC 2.4.2.14). Catalysed by amidophosphoribosyltransferase: purF (GLS_c17580).
L-Leucine <=> 4-Methyl-2-oxopentanoate. L-Leucine + 2-Oxoglutarate <=> 4-Methyl-2-oxopentanoate + L-Glutamate (R01090, EC 2.6.1.42). Catalysed by branched-chain amino acid aminotransferase: GLS_c04670.
alpha-D-Glucose <=> beta-D-Glucose (R01602, EC 5.1.3.3). Catalysed by aldose 1-epimerase: mro (GLS_c08350).
beta-D-Glucose <=> beta-D-Glucose 6-phosphate. ATP + beta-D-Glucose <=> ADP + beta-D-Glucose 6-phosphate (R01600, EC 2.7.1.2). Catalysed by glucokinase: glk; glucokinase: GLS_c12730.
Apo-[acyl-carrier protein] <=> Acyl-carrier protein. CoA + Apo-[acyl-carrier protein] <=> Adenosine 3',5'-bisphosphate + Acyl-carrier protein (R01625, EC 2.7.8.7). Catalysed by holo-[acyl-carrier protein] synthase: acpS (GLS_c19270).
alpha-D-Glucose <=> alpha-D-Glucose 6-phosphate. ATP + alpha-D-Glucose <=> ADP + alpha-D-Glucose 6-phosphate (R01786, EC 2.7.1.2). Catalysed by glucokinase: glk; glucokinase: GLS_c12730.
N-Acetylornithine <=> N-Acetyl-L-glutamate 5-semialdehyde. N-Acetylornithine + 2-Oxoglutarate <=> N-Acetyl-L-glutamate 5-semialdehyde + L-Glutamate (R02283, EC 2.6.1.11). Catalysed by acetylornithine/N-succinyldiaminopimelate aminotransferase: argD (GLS_c13240).
Prunasin <=> Mandelonitrile. Prunasin + H2O <=> Mandelonitrile + D-Glucose (R02558, EC 3.2.1.21). Catalysed by beta-glucosidase: bglB.
(R,R)-Butane-2,3-diol <=> (R)-Acetoin. (R,R)-Butane-2,3-diol + NAD+ <=> (R)-Acetoin + NADH + H+ (R02946, EC 1.1.1.4). Catalysed by meso-butanediol dehydrogenase / (S,S)-butanediol dehydrogenase / diacetyl reductase: GLS_c21480.
Prunasin <=> Amygdalin. Prunasin + D-Glucose <=> Amygdalin + H2O (R02985, EC 3.2.1.21). Catalysed by beta-glucosidase: bglB.
(S,S)-Butane-2,3-diol <=> (S)-Acetoin. (S,S)-Butane-2,3-diol + NAD+ <=> (S)-Acetoin + NADH + H+ (R03707, EC 1.1.1.76). Catalysed by meso-butanediol dehydrogenase / (S,S)-butanediol dehydrogenase / diacetyl reductase: GLS_c21480.
5-Phosphoribosylamine <=> 5'-Phosphoribosylglycinamide. ATP + 5-Phosphoribosylamine + Glycine <=> ADP + Orthophosphate + 5'-Phosphoribosylglycinamide (R04144, EC 6.3.4.13). Catalysed by phosphoribosylamine---glycine ligase: purD (GLS_c18440).
5'-Phosphoribosylglycinamide <=> 5'-Phosphoribosyl-N-formylglycinamide. 10-Formyltetrahydrofolate + 5'-Phosphoribosylglycinamide <=> Tetrahydrofolate + 5'-Phosphoribosyl-N-formylglycinamide (R04325, EC 2.1.2.2). Catalysed by phosphoribosylglycinamide formyltransferase 1: GLS_c20470.
5'-Phosphoribosyl-N-formylglycinamide <=> 2-(Formamido)-N1-(5'-phosphoribosyl)acetamidine. ATP + 5'-Phosphoribosyl-N-formylglycinamide + L-Glutamine + H2O <=> ADP + Orthophosphate + 2-(Formamido)-N1-(5'-phosphoribosyl)acetamidine + L-Glutamate (R04463, EC 6.3.5.3). Catalysed by phosphoribosylformylglycinamidine synthase subunit PurS: purS (GLS_c24440); phosphoribosylformylglycinamidine synthase subunit PurQ / glutaminase: purQ; phosphoribosylformylglycinamidine synthase subunit PurL: purL (GLS_c24470).
2-(Formamido)-N1-(5'-phosphoribosyl)acetamidine <=> Aminoimidazole ribotide. ATP + 2-(Formamido)-N1-(5'-phosphoribosyl)acetamidine <=> ADP + Orthophosphate + Aminoimidazole ribotide (R04208, EC 6.3.3.1). Catalysed by phosphoribosylformylglycinamidine cyclo-ligase: purM (GLS_c20480).
Aminoimidazole ribotide <=> 5-Carboxyamino-1-(5-phospho-D-ribosyl)imidazole. ATP + Aminoimidazole ribotide + HCO3- <=> ADP + Orthophosphate + 5-Carboxyamino-1-(5-phospho-D-ribosyl)imidazole (R07404, EC 6.3.4.18). Catalysed by 5-(carboxyamino)imidazole ribonucleotide synthase: purK (GLS_c24930).
5-Carboxyamino-1-(5-phospho-D-ribosyl)imidazole <=> 1-(5-Phospho-D-ribosyl)-5-amino-4-imidazolecarboxylate (R07405, EC 5.4.99.18). Catalysed by 5-(carboxyamino)imidazole ribonucleotide mutase: purE (GLS_c24940).
1-(5-Phospho-D-ribosyl)-5-amino-4-imidazolecarboxylate <=> 1-(5'-Phosphoribosyl)-5-amino-4-(N-succinocarboxamide)-imidazole. ATP + 1-(5-Phospho-D-ribosyl)-5-amino-4-imidazolecarboxylate + L-Aspartate <=> ADP + Orthophosphate + 1-(5'-Phosphoribosyl)-5-amino-4-(N-succinocarboxamide)-imidazole (R04591, EC 6.3.2.6). Catalysed by phosphoribosylaminoimidazole-succinocarboxamide synthase: purC (GLS_c24430).
1-(5'-Phosphoribosyl)-5-amino-4-(N-succinocarboxamide)-imidazole <=> 1-(5'-Phosphoribosyl)-5-amino-4-imidazolecarboxamide. 1-(5'-Phosphoribosyl)-5-amino-4-(N-succinocarboxamide)-imidazole <=> Fumarate + 1-(5'-Phosphoribosyl)-5-amino-4-imidazolecarboxamide (R04559, EC 4.3.2.2). Catalysed by adenylosuccinate lyase: purB (GLS_c24420).
1-(5'-Phosphoribosyl)-5-amino-4-imidazolecarboxamide <=> 1-(5'-Phosphoribosyl)-5-formamido-4-imidazolecarboxamide. 10-Formyltetrahydrofolate + 1-(5'-Phosphoribosyl)-5-amino-4-imidazolecarboxamide <=> Tetrahydrofolate + 1-(5'-Phosphoribosyl)-5-formamido-4-imidazolecarboxamide (R04560, EC 2.1.2.3). Catalysed by phosphoribosylaminoimidazolecarboxamide formyltransferase / IMP cyclohydrolase: purH.
2-Octaprenyl-6-methoxy-1,4-benzoquinone <=> 2-Octaprenyl-3-methyl-6-methoxy-1,4-benzoquinone. 2-Octaprenyl-6-methoxy-1,4-benzoquinone + S-Adenosyl-L-methionine <=> 2-Octaprenyl-3-methyl-6-methoxy-1,4-benzoquinone + S-Adenosyl-L-homocysteine (R04990). Catalysed by demethylmenaquinone methyltransferase / 2-methoxy-6-polyprenyl-1,4-benzoquinol methylase: ubiE.
2-Octaprenyl-3-methyl-5-hydroxy-6-methoxy-1,4-benzoquinone <=> Ubiquinone-8. 2-Octaprenyl-3-methyl-5-hydroxy-6-methoxy-1,4-benzoquinone + S-Adenosyl-L-methionine <=> Ubiquinone-8 + S-Adenosyl-L-homocysteine (R05614, EC 2.1.1.64). Catalysed by 2-polyprenyl-6-hydroxyphenyl methylase / 3-demethylubiquinone-9 3-methyltransferase: ubiG.
Diplopterol <=> Squalene. Squalene + H2O <=> Diplopterol (R07323, EC 4.2.1.129). Catalysed by squalene-hopene/tetraprenyl-beta-curcumene cyclase: GLS_c24030.
Ethanol <=> Acetaldehyde. Ethanol + Ubiquinone <=> Acetaldehyde + Ubiquinol (R09479, EC 1.1.5.5). Catalysed by alcohol dehydrogenase (quinone), dehydrogenase subunit: adhA (GLS_c11370); alcohol dehydrogenase (quinone), cytochrome c subunit: adhB1 (GLS_c05020), adhB3 (GLS_c11360), adhB4 (GLS_c13170).
meso-2,3-Butanediol <=> (R)-Acetoin. meso-2,3-Butanediol + NAD+ <=> (R)-Acetoin + NADH + H+ (R10505, EC 1.1.1.-). Catalysed by meso-butanediol dehydrogenase / (S,S)-butanediol dehydrogenase / diacetyl reductase: GLS_c21480.
UDP-glucose <=> D-Glucose 1-phosphate. UTP + D-Glucose 1-phosphate <=> Diphosphate + UDP-glucose (R00289, EC 2.7.7.9). Catalysed by UTP--glucose-1-phosphate uridylyltransferase: GLS_c00470.
D-Fructose <=> D-Fructose 6-phosphate. ATP + D-Fructose <=> ADP + D-Fructose 6-phosphate (R00760, EC 2.7.1.4). Catalysed by fructokinase: GLS_c03050.
UDP-glucose <=> alpha,alpha'-Trehalose 6-phosphate. UDP-glucose + alpha-D-Glucose 6-phosphate <=> UDP + alpha,alpha'-Trehalose 6-phosphate (R02737, EC 2.4.1.15). Catalysed by trehalose 6-phosphate synthase: otsA (GLS_c11880).
alpha,alpha'-Trehalose 6-phosphate <=> alpha,alpha-Trehalose. alpha,alpha'-Trehalose 6-phosphate + H2O <=> alpha,alpha-Trehalose + Orthophosphate (R02778, EC 3.1.3.12). Catalysed by trehalose 6-phosphate phosphatase: otsB (GLS_c11870).
Enzyme N6-(dihydrolipoyl)lysine + NAD+ <=> Enzyme N6-(lipoyl)lysine + NADH + H+ (R07618, EC 1.8.1.4). Catalysed by dihydrolipoyl dehydrogenase: lpd.

## Other genes on the map
pdc (GLS_c11500): pyruvate decarboxylase Pdc [K01568; EC 4.1.1.1]
plsX (GLS_c01190): phosphate acyltransferase PlsX [K03621; EC 2.3.1.274]

## Modules complete in this genome
Valine/isoleucine biosynthesis, pyruvate => valine / 2-oxobutanoate => isoleucine (M00019)
Cysteine biosynthesis, serine => cysteine (M00021)
Shikimate pathway, phosphoenolpyruvate + erythrose-4P => chorismate (M00022)
Tryptophan biosynthesis, chorismate => tryptophan (M00023)
Histidine biosynthesis, PRPP => histidine (M00026)
Threonine biosynthesis, aspartate => homoserine => threonine (M00018)
Leucine biosynthesis, 2-oxoisovalerate => 2-oxoisocaproate (M00432)
